Metabolic pathways - Turicibacter bilis (part 2 of 4)
KEGG pathway tbb01100
Organism: Turicibacter bilis (Prokaryotes > Bacteria > other Bacillota > Turicibacter)
Derived from the reference map by orthology, which does not show that the pathway is active here.

Reductive pentose phosphate cycle (Calvin cycle) (module M00165, partly present):
5) D-Glyceraldehyde 3-phosphate + Glycerone phosphate <=> D-Fructose 1,6-bisphosphate. Reaction R01068 (fba), as in step 4 of module M00001.
6) D-Fructose 1,6-bisphosphate <=> D-Fructose 6-phosphate. D-Fructose 1,6-bisphosphate + H2O <=> D-Fructose 6-phosphate + Orthophosphate (R00762, EC 3.1.3.11). Catalysed by fructose-1,6-bisphosphatase II: glpX (J0J69_09435).
7) D-Fructose 6-phosphate + D-Glyceraldehyde 3-phosphate <=> D-Erythrose 4-phosphate + D-Xylulose 5-phosphate (R01067, EC 2.2.1.1). Catalysed by transketolase: tkt (J0J69_12940).
8) D-Erythrose 4-phosphate + Glycerone phosphate <=> Sedoheptulose 1,7-bisphosphate. Sedoheptulose 1,7-bisphosphate <=> Glycerone phosphate + D-Erythrose 4-phosphate (R01829, EC 4.1.2.13). Catalysed by fructose-bisphosphate aldolase, class II: fba.
9) From the product of step 7: D-Erythrose 4-phosphate + D-Fructose 6-phosphate <=> Sedoheptulose 7-phosphate + D-Glyceraldehyde 3-phosphate. Reaction R08575. No gene is listed for this step.
10) From the product of step 8: Sedoheptulose 1,7-bisphosphate <=> Sedoheptulose 7-phosphate. Reaction R01845. No gene is listed for this step.
11) Sedoheptulose 7-phosphate + D-Glyceraldehyde 3-phosphate <=> D-Ribose 5-phosphate + D-Xylulose 5-phosphate (R01641, EC 2.2.1.1). Catalysed by transketolase: tkt.
12) D-Ribose 5-phosphate <=> D-Ribulose 5-phosphate (R01056, EC 5.3.1.6). Catalysed by ribose 5-phosphate isomerase B: rpiB (J0J69_07260).
13) From the product of step 11: D-Xylulose 5-phosphate <=> D-Ribulose 5-phosphate. D-Ribulose 5-phosphate <=> D-Xylulose 5-phosphate (R01529, EC 5.1.3.1). Catalysed by ribulose-phosphate 3-epimerase: J0J69_04180.
14) D-Ribulose 5-phosphate <=> D-Ribulose 1,5-bisphosphate. Reaction R01523. No gene is listed for this step.

Lysine biosynthesis, acetyl-DAP pathway, aspartate => lysine (module M00525, partly present):
1) L-Aspartate <=> 4-Phospho-L-aspartate. ATP + L-Aspartate <=> ADP + 4-Phospho-L-aspartate (R00480, EC 2.7.2.4). Catalysed by aspartate kinase: J0J69_02825, J0J69_11280.
2) 4-Phospho-L-aspartate <=> L-Aspartate 4-semialdehyde. L-Aspartate 4-semialdehyde + Orthophosphate + NADP+ <=> 4-Phospho-L-aspartate + NADPH + H+ (R02291, EC 1.2.1.11). Catalysed by aspartate-semialdehyde dehydrogenase: J0J69_02830, J0J69_11290.
3) L-Aspartate 4-semialdehyde <=> (2S,4S)-4-Hydroxy-2,3,4,5-tetrahydrodipicolinate. L-Aspartate 4-semialdehyde + Pyruvate <=> (2S,4S)-4-Hydroxy-2,3,4,5-tetrahydrodipicolinate + H2O (R10147, EC 4.3.3.7). Catalysed by 4-hydroxy-tetrahydrodipicolinate synthase: dapA (J0J69_02820), J0J69_11295.
4) (2S,4S)-4-Hydroxy-2,3,4,5-tetrahydrodipicolinate <=> 2,3,4,5-Tetrahydrodipicolinate. 2,3,4,5-Tetrahydrodipicolinate + NAD+ + H2O <=> (2S,4S)-4-Hydroxy-2,3,4,5-tetrahydrodipicolinate + NADH + H+ (R04198, EC 1.17.1.8). Catalysed by 4-hydroxy-tetrahydrodipicolinate reductase: J0J69_11300, dapB (J0J69_12820). Alternatively: 2,3,4,5-Tetrahydrodipicolinate + NADP+ + H2O <=> (2S,4S)-4-Hydroxy-2,3,4,5-tetrahydrodipicolinate + NADPH + H+ (R04199, EC 1.17.1.8). Catalysed by 4-hydroxy-tetrahydrodipicolinate reductase: J0J69_11300, dapB.
5) 2,3,4,5-Tetrahydrodipicolinate <=> N-Acetyl-L-2-amino-6-oxopimelate. Reaction R04364. No gene is listed for this step.
6) N-Acetyl-L-2-amino-6-oxopimelate <=> N6-Acetyl-LL-2,6-diaminoheptanedioate. N6-Acetyl-LL-2,6-diaminoheptanedioate + 2-Oxoglutarate <=> N-Acetyl-L-2-amino-6-oxopimelate + L-Glutamate (R04467, EC 2.6.1.-). Catalysed by aminotransferase: J0J69_10495.
7) N6-Acetyl-LL-2,6-diaminoheptanedioate <=> LL-2,6-Diaminoheptanedioate. Reaction R02733. No gene is listed for this step.
8) LL-2,6-Diaminoheptanedioate <=> meso-2,6-Diaminoheptanedioate (R02735, EC 5.1.1.7). Catalysed by diaminopimelate epimerase: dapF (J0J69_05725), J0J69_11310.
9) meso-2,6-Diaminoheptanedioate <=> L-Lysine. meso-2,6-Diaminoheptanedioate <=> L-Lysine + CO2 (R00451, EC 4.1.1.20). Catalysed by diaminopimelate decarboxylase: lysA (J0J69_11275).

C5 isoprenoid biosynthesis, non-mevalonate pathway (module M00096, partly present):
1) D-Glyceraldehyde 3-phosphate + Pyruvate <=> 1-Deoxy-D-xylulose 5-phosphate. Pyruvate + D-Glyceraldehyde 3-phosphate <=> 1-Deoxy-D-xylulose 5-phosphate + CO2 (R05636, EC 2.2.1.7). Catalysed by 1-deoxy-D-xylulose-5-phosphate synthase: J0J69_01595.
2) 1-Deoxy-D-xylulose 5-phosphate <=> 2-C-Methyl-D-erythritol 4-phosphate. 2-C-Methyl-D-erythritol 4-phosphate + NADP+ <=> 1-Deoxy-D-xylulose 5-phosphate + NADPH + H+ (R05688, EC 1.1.1.267). Catalysed by 1-deoxy-D-xylulose-5-phosphate reductoisomerase: J0J69_03385.
3) 2-C-Methyl-D-erythritol 4-phosphate <=> 4-(Cytidine 5'-diphospho)-2-C-methyl-D-erythritol. 2-C-Methyl-D-erythritol 4-phosphate + CTP <=> 4-(Cytidine 5'-diphospho)-2-C-methyl-D-erythritol + Diphosphate (R05633, EC 2.7.7.60). Catalysed by 2-C-methyl-D-erythritol 4-phosphate cytidylyltransferase: ispD (J0J69_09440).
4) 4-(Cytidine 5'-diphospho)-2-C-methyl-D-erythritol <=> 2-Phospho-4-(cytidine 5'-diphospho)-2-C-methyl-D-erythritol. 4-(Cytidine 5'-diphospho)-2-C-methyl-D-erythritol + ATP <=> 2-Phospho-4-(cytidine 5'-diphospho)-2-C-methyl-D-erythritol + ADP (R05634, EC 2.7.1.148). Catalysed by 4-diphosphocytidyl-2-C-methyl-D-erythritol kinase: J0J69_08515.
5) 2-Phospho-4-(cytidine 5'-diphospho)-2-C-methyl-D-erythritol <=> 2-C-Methyl-D-erythritol 2,4-cyclodiphosphate. 2-Phospho-4-(cytidine 5'-diphospho)-2-C-methyl-D-erythritol <=> 2-C-Methyl-D-erythritol 2,4-cyclodiphosphate + CMP (R05637, EC 4.6.1.12). Catalysed by 2-C-methyl-D-erythritol 2,4-cyclodiphosphate synthase: J0J69_09470.
6) 2-C-Methyl-D-erythritol 2,4-cyclodiphosphate <=> 1-Hydroxy-2-methyl-2-butenyl 4-diphosphate. 2-C-Methyl-D-erythritol 2,4-cyclodiphosphate + 2 Reduced ferredoxin <=> 1-Hydroxy-2-methyl-2-butenyl 4-diphosphate + H2O + 2 Oxidized ferredoxin (R08689, EC 1.17.7.1). Catalysed by (E)-4-hydroxy-3-methylbut-2-enyl-diphosphate synthase: ispG (J0J69_00340). Alternatively: 1-Hydroxy-2-methyl-2-butenyl 4-diphosphate + H2O + Oxidized flavodoxin <=> 2-C-Methyl-D-erythritol 2,4-cyclodiphosphate + Reduced flavodoxin (R10859, EC 1.17.7.3). Catalysed by (E)-4-hydroxy-3-methylbut-2-enyl-diphosphate synthase: ispG.
7) 1-Hydroxy-2-methyl-2-butenyl 4-diphosphate <=> Isopentenyl diphosphate. 1-Hydroxy-2-methyl-2-butenyl 4-diphosphate + 2 Reduced ferredoxin + 2 H+ <=> Isopentenyl diphosphate + 2 Oxidized ferredoxin + H2O (R05884, EC 1.17.7.4). Catalysed by 4-hydroxy-3-methylbut-2-en-1-yl diphosphate reductase: J0J69_00320.
8) Isopentenyl diphosphate <=> Dimethylallyl diphosphate. Reaction R01123. No gene is listed for this step.

Siroheme biosynthesis, glutamyl-tRNA => siroheme (module M00846, partly present):
1) L-Glutamyl-tRNA(Glu) <=> (S)-4-Amino-5-oxopentanoate. L-Glutamyl-tRNA(Glu) + NADPH + H+ <=> (S)-4-Amino-5-oxopentanoate + tRNA(Glu) + NADP+ (R04109, EC 1.2.1.70). Catalysed by glutamyl-tRNA reductase: J0J69_13395.
2) (S)-4-Amino-5-oxopentanoate <=> 5-Aminolevulinate. 5-Aminolevulinate <=> (S)-4-Amino-5-oxopentanoate (R02272, EC 5.4.3.8). Catalysed by glutamate-1-semialdehyde 2,1-aminomutase: hemL (J0J69_13400).
3) 5-Aminolevulinate <=> Porphobilinogen. 2 5-Aminolevulinate <=> Porphobilinogen + 2 H2O (R00036, EC 4.2.1.24). Catalysed by porphobilinogen synthase: hemB (J0J69_13420).
4) Porphobilinogen <=> Hydroxymethylbilane. 4 Porphobilinogen + H2O <=> Hydroxymethylbilane + 4 Ammonia (R00084, EC 2.5.1.61). Catalysed by hydroxymethylbilane synthase: hemC (J0J69_13410).
5) Hydroxymethylbilane <=> Uroporphyrinogen III. Hydroxymethylbilane <=> Uroporphyrinogen III + H2O (R03165, EC 4.2.1.75). Catalysed by uroporphyrinogen III methyltransferase / synthase: cobA (J0J69_13415).
6) Uroporphyrinogen III <=> Precorrin 2. 2 S-Adenosyl-L-methionine + Uroporphyrinogen III <=> 2 S-Adenosyl-L-homocysteine + Precorrin 2 (R03194, EC 2.1.1.107). Catalysed by uroporphyrinogen III methyltransferase / synthase: cobA.
7) Precorrin 2 <=> Sirohydrochlorin. Precorrin 2 + NAD+ <=> Sirohydrochlorin + NADH + H+ (R03947, EC 1.3.1.76). Catalysed by precorrin-2 dehydrogenase: J0J69_13425.
8) Sirohydrochlorin <=> Siroheme. Reaction R02864. No gene is listed for this step.

Shikimate pathway, phosphoenolpyruvate + erythrose-4P => chorismate (module M00022, partly present):
1) Phosphoenolpyruvate + D-Erythrose 4-phosphate <=> 2-Dehydro-3-deoxy-D-arabino-heptonate 7-phosphate. Phosphoenolpyruvate + D-Erythrose 4-phosphate + H2O <=> 2-Dehydro-3-deoxy-D-arabino-heptonate 7-phosphate + Orthophosphate (R01826, EC 2.5.1.54). Catalysed by 3-deoxy-7-phosphoheptulonate synthase / chorismate mutase: J0J69_13055.
2) 2-Dehydro-3-deoxy-D-arabino-heptonate 7-phosphate <=> 3-Dehydroquinate. 2-Dehydro-3-deoxy-D-arabino-heptonate 7-phosphate <=> 3-Dehydroquinate + Orthophosphate (R03083, EC 4.2.3.4). Catalysed by 3-dehydroquinate synthase: J0J69_12780.
3) 3-Dehydroquinate <=> 3-Dehydroshikimate. 3-Dehydroquinate <=> 3-Dehydroshikimate + H2O (R03084, EC 4.2.1.10). Catalysed by 3-dehydroquinate dehydratase II: aroQ (J0J69_12500).
4) 3-Dehydroshikimate <=> Shikimate. Reaction R02413. No gene is listed for this step.
5) Shikimate <=> Shikimate 3-phosphate. ATP + Shikimate <=> ADP + Shikimate 3-phosphate (R02412, EC 2.7.1.71). Catalysed by shikimate kinase: J0J69_00375.
6) Shikimate 3-phosphate <=> 5-O-(1-Carboxyvinyl)-3-phosphoshikimate. Phosphoenolpyruvate + Shikimate 3-phosphate <=> Orthophosphate + 5-O-(1-Carboxyvinyl)-3-phosphoshikimate (R03460, EC 2.5.1.19). Catalysed by 3-phosphoshikimate 1-carboxyvinyltransferase: aroA (J0J69_12785).
7) 5-O-(1-Carboxyvinyl)-3-phosphoshikimate <=> Chorismate. 5-O-(1-Carboxyvinyl)-3-phosphoshikimate <=> Chorismate + Orthophosphate (R01714, EC 4.2.3.5). Catalysed by chorismate synthase: aroC (J0J69_12775).

De novo pyrimidine biosynthesis, glutamine (+ PRPP) => UMP (module M00051, partly present):
1) L-Glutamine <=> Carbamoyl phosphate. 2 ATP + L-Glutamine + HCO3- + H2O <=> 2 ADP + Orthophosphate + L-Glutamate + Carbamoyl phosphate (R00575, EC 6.3.5.5). Catalysed by carbamoyl-phosphate synthase large subunit: carB (J0J69_07925); carbamoyl-phosphate synthase small subunit: carA (J0J69_07930).
2) Carbamoyl phosphate <=> N-Carbamoyl-L-aspartate. Carbamoyl phosphate + L-Aspartate <=> Orthophosphate + N-Carbamoyl-L-aspartate (R01397, EC 2.1.3.2). Catalysed by aspartate carbamoyltransferase catalytic subunit: J0J69_07940.
3) N-Carbamoyl-L-aspartate <=> (S)-Dihydroorotate. (S)-Dihydroorotate + H2O <=> N-Carbamoyl-L-aspartate (R01993, EC 3.5.2.3). Catalysed by dihydroorotase: J0J69_07935.
4) (S)-Dihydroorotate <=> Orotate. (S)-Dihydroorotate + NAD+ <=> Orotate + H+ + NADH (R01869, EC 1.3.1.14). Catalysed by dihydroorotate dehydrogenase electron transfer subunit: J0J69_07920; dihydroorotate dehydrogenase (NAD+) catalytic subunit: J0J69_07915.
5) Orotate + 5-Phospho-alpha-D-ribose 1-diphosphate <=> Orotidine 5'-phosphate. Orotidine 5'-phosphate + Diphosphate <=> Orotate + 5-Phospho-alpha-D-ribose 1-diphosphate (R01870, EC 2.4.2.10). Catalysed by orotate phosphoribosyltransferase: J0J69_07905.
6) Orotidine 5'-phosphate <=> UMP. Orotidine 5'-phosphate <=> UMP + CO2 (R00965, EC 4.1.1.23). Catalysed by orotidine-5'-phosphate decarboxylase: pyrF (J0J69_07910).

Pimeloyl-ACP biosynthesis, BioC-BioH pathway, malonyl-ACP => pimeloyl-ACP (module M00572, partly present):
1) Malonyl-[acyl-carrier protein] <=> Malonyl-[acp] methyl ester. Reaction R09543. No gene is listed for this step.
2) Malonyl-[acp] methyl ester <=> 3-Ketoglutaryl-[acp] methyl ester. Malonyl-[acp] methyl ester + Malonyl-[acyl-carrier protein] <=> 3-Ketoglutaryl-[acp] methyl ester + CO2 + Acyl-carrier protein (R10115, EC 2.3.1.179). Catalysed by 3-oxoacyl-[acyl-carrier-protein] synthase II: fabF.
3) 3-Ketoglutaryl-[acp] methyl ester <=> 3-Hydroxyglutaryl-[acp] methyl ester. 3-Ketoglutaryl-[acp] methyl ester + NADPH + H+ <=> 3-Hydroxyglutaryl-[acp] methyl ester + NADP+ (R10116, EC 1.1.1.100). Catalysed by 3-oxoacyl-[acyl-carrier protein] reductase: fabG.
4) 3-Hydroxyglutaryl-[acp] methyl ester <=> Enoylglutaryl-[acp] methyl ester. 3-Hydroxyglutaryl-[acp] methyl ester <=> Enoylglutaryl-[acp] methyl ester + H2O (R10117, EC 4.2.1.59). Catalysed by 3-hydroxyacyl-[acyl-carrier-protein] dehydratase: fabZ.
5) Enoylglutaryl-[acp] methyl ester <=> Glutaryl-[acp] methyl ester. Reaction R10118. No gene is listed for this step.
6) Glutaryl-[acp] methyl ester <=> 3-Ketopimeloyl-[acp] methyl ester. Glutaryl-[acp] methyl ester + Malonyl-[acyl-carrier protein] <=> 3-Ketopimeloyl-[acp] methyl ester + CO2 + Acyl-carrier protein (R10119, EC 2.3.1.179). Catalysed by 3-oxoacyl-[acyl-carrier-protein] synthase II: fabF.
7) 3-Ketopimeloyl-[acp] methyl ester <=> 3-Hydroxypimeloyl-[acp] methyl ester. 3-Ketopimeloyl-[acp] methyl ester + NADPH + H+ <=> 3-Hydroxypimeloyl-[acp] methyl ester + NADP+ (R10120, EC 1.1.1.100). Catalysed by 3-oxoacyl-[acyl-carrier protein] reductase: fabG.
8) 3-Hydroxypimeloyl-[acp] methyl ester <=> Enoylpimeloyl-[acp] methyl ester. 3-Hydroxypimeloyl-[acp] methyl ester <=> Enoylpimeloyl-[acp] methyl ester + H2O (R10121, EC 4.2.1.59). Catalysed by 3-hydroxyacyl-[acyl-carrier-protein] dehydratase: fabZ.
9) Enoylpimeloyl-[acp] methyl ester <=> Pimeloyl-[acyl-carrier protein] methyl ester. Reaction R10122. No gene is listed for this step.
10) Pimeloyl-[acyl-carrier protein] methyl ester <=> Pimeloyl-[acyl-carrier protein]. Reaction R09725. No gene is listed for this step.

Guanine ribonucleotide biosynthesis, IMP => GDP,GTP (module M00050, partly present):
1) IMP <=> Xanthosine 5'-phosphate. IMP + NAD+ + H2O <=> Xanthosine 5'-phosphate + NADH + H+ (R01130, EC 1.1.1.205). Catalysed by IMP dehydrogenase: guaB (J0J69_08480).
2) Xanthosine 5'-phosphate <=> GMP. ATP + Xanthosine 5'-phosphate + Ammonia <=> AMP + Diphosphate + GMP (R01230, EC 6.3.5.2). Catalysed by GMP synthase (glutamine-hydrolysing): guaA (J0J69_08010). Alternatively: ATP + Xanthosine 5'-phosphate + L-Glutamine + H2O <=> AMP + Diphosphate + GMP + L-Glutamate (R01231, EC 6.3.5.2). Catalysed by GMP synthase (glutamine-hydrolysing): guaA.
3) GMP <=> GDP. ATP + GMP <=> ADP + GDP (R00332, EC 2.7.4.8). Catalysed by guanylate kinase: gmk (J0J69_04270).
4) GDP <=> GTP. Reaction R00330. No gene is listed for this step.

Deoxyribonucleotide biosynthesis, ADP/GDP/CDP/UDP => dATP/dGTP/dCTP/dUTP (module M00053, partly present):
1) ADP <=> dADP. dADP + Thioredoxin disulfide + H2O <=> Thioredoxin + ADP (R02017, EC 1.17.4.1). Catalysed by ribonucleoside-diphosphate reductase alpha chain: nrdE (J0J69_03450); ribonucleoside-diphosphate reductase beta chain: nrdF (J0J69_03445).
2) dADP <=> dATP. Reaction R01137. No gene is listed for this step.
3) New starting compound: GDP <=> dGDP. dGDP + Thioredoxin disulfide + H2O <=> GDP + Thioredoxin (R02019, EC 1.17.4.1). Catalysed by ribonucleoside-diphosphate reductase alpha chain: nrdE; ribonucleoside-diphosphate reductase beta chain: nrdF.
4) dGDP <=> dGTP. Reaction R01857. No gene is listed for this step.
5) New starting compound: CDP <=> dCDP. dCDP + Thioredoxin disulfide + H2O <=> Thioredoxin + CDP (R02024, EC 1.17.4.1). Catalysed by ribonucleoside-diphosphate reductase alpha chain: nrdE; ribonucleoside-diphosphate reductase beta chain: nrdF.
6) dCDP <=> dCTP. Reaction R02326. No gene is listed for this step.
7) New starting compound: UDP <=> dUDP. dUDP + Thioredoxin disulfide + H2O <=> Thioredoxin + UDP (R02018, EC 1.17.4.1). Catalysed by ribonucleoside-diphosphate reductase alpha chain: nrdE; ribonucleoside-diphosphate reductase beta chain: nrdF.
8) dUDP <=> dUTP. Reaction R02331. No gene is listed for this step.

Adenine ribonucleotide degradation, AMP => Urate (module M00958, partly present):
1) AMP <=> IMP. Reaction R00181. No gene is listed for this step.
2) IMP <=> Inosine. IMP + H2O <=> Inosine + Orthophosphate (R01126, EC 3.1.3.5). Catalysed by 5'-nucleotidase: J0J69_04860, J0J69_04865; 5'/3'-nucleotidase: surE (J0J69_10780).
3) From the substrate of step 1: AMP <=> Adenosine. AMP + H2O <=> Adenosine + Orthophosphate (R00183, EC 3.1.3.5). Catalysed by 5'-nucleotidase: J0J69_04860, J0J69_04865; 5'/3'-nucleotidase: surE.
4) Adenosine <=> Inosine. Adenosine + H2O <=> Inosine + Ammonia (R01560, EC 3.5.4.4). Catalysed by purine-nucleoside/S-methyl-5'-thioadenosine phosphorylase / adenosine deaminase: pgeF (J0J69_13255).
5) Inosine <=> Hypoxanthine. Inosine + Orthophosphate <=> Hypoxanthine + alpha-D-Ribose 1-phosphate (R01863, EC 2.4.2.1). Catalysed by purine-nucleoside phosphorylase: deoD (J0J69_04530); purine-nucleoside/S-methyl-5'-thioadenosine phosphorylase / adenosine deaminase: pgeF.
6) Hypoxanthine <=> Xanthine. Reaction R01768 or R01769. No gene is listed for this step.
7) Xanthine <=> Urate. Reaction R02103 or R02107. No gene is listed for this step.

C10-C20 isoprenoid biosynthesis, bacteria (module M00364, partly present):
1) Dimethylallyl diphosphate + Isopentenyl diphosphate <=> Geranyl diphosphate. Dimethylallyl diphosphate + Isopentenyl diphosphate <=> Diphosphate + Geranyl diphosphate (R01658, EC 2.5.1.1). Catalysed by geranylgeranyl diphosphate synthase, type II: J0J69_01590.
2) Geranyl diphosphate + Isopentenyl diphosphate <=> trans,trans-Farnesyl diphosphate. Geranyl diphosphate + Isopentenyl diphosphate <=> Diphosphate + trans,trans-Farnesyl diphosphate (R02003, EC 2.5.1.10). Catalysed by geranylgeranyl diphosphate synthase, type II: J0J69_01590.
3) trans,trans-Farnesyl diphosphate + Isopentenyl diphosphate <=> Geranylgeranyl diphosphate. trans,trans-Farnesyl diphosphate + Isopentenyl diphosphate <=> Diphosphate + Geranylgeranyl diphosphate (R02061, EC 2.5.1.29). Catalysed by geranylgeranyl diphosphate synthase, type II: J0J69_01590.

Adenine ribonucleotide biosynthesis, IMP => ADP,ATP (module M00049, partly present):
1) IMP <=> N6-(1,2-Dicarboxyethyl)-AMP. GTP + IMP + L-Aspartate <=> GDP + Orthophosphate + N6-(1,2-Dicarboxyethyl)-AMP (R01135, EC 6.3.4.4). Catalysed by adenylosuccinate synthase: J0J69_09290.
2) N6-(1,2-Dicarboxyethyl)-AMP <=> AMP. N6-(1,2-Dicarboxyethyl)-AMP <=> Fumarate + AMP (R01083, EC 4.3.2.2). Catalysed by adenylosuccinate lyase: purB.
3) AMP <=> ADP. ATP + AMP <=> 2 ADP (R00127, EC 2.7.4.3). Catalysed by adenylate kinase: J0J69_09700.
4) ADP <=> ATP. Reaction R00331. No gene is listed for this step.

Pyrimidine ribonucleotide biosynthesis, UMP => UDP/UTP,CDP/CTP (module M00052, partly present):
1) UMP <=> UDP. ATP + UMP <=> ADP + UDP (R00158, EC 2.7.4.22). Catalysed by uridylate kinase: J0J69_03425.
2) UDP <=> UTP. Reaction R00156. No gene is listed for this step.
3) UTP <=> CTP. ATP + UTP + Ammonia <=> ADP + Orthophosphate + CTP (R00571, EC 6.3.4.2). Catalysed by CTP synthase: J0J69_09265. Alternatively: ATP + UTP + L-Glutamine + H2O <=> ADP + Orthophosphate + CTP + L-Glutamate (R00573, EC 6.3.4.2). Catalysed by CTP synthase: J0J69_09265.
4) CTP <=> CDP. Reaction R00570. No gene is listed for this step.

Cysteine biosynthesis, methionine => cysteine (module M00609, partly present):
1) L-Methionine <=> S-Adenosyl-L-methionine. Orthophosphate + Diphosphate + S-Adenosyl-L-methionine <=> ATP + L-Methionine + H2O (R00177, EC 2.5.1.6). Catalysed by S-adenosylmethionine synthetase: J0J69_02465, J0J69_10550.
2) S-Adenosyl-L-methionine <=> S-Adenosyl-L-homocysteine. Reaction R10404. No gene is listed for this step.
3) S-Adenosyl-L-homocysteine <=> S-Ribosyl-L-homocysteine. S-Adenosyl-L-homocysteine + H2O <=> S-Ribosyl-L-homocysteine + Adenine (R00194, EC 3.2.2.9). Catalysed by adenosylhomocysteine nucleosidase: mtnN (J0J69_02710).
4) S-Ribosyl-L-homocysteine <=> L-Homocysteine. S-Ribosyl-L-homocysteine <=> (S)-4,5-Dihydroxypentane-2,3-dione + L-Homocysteine (R01291, EC 4.4.1.21). Catalysed by S-ribosylhomocysteine lyase: J0J69_07120.
5) L-Homocysteine <=> L-Cystathionine. Reaction R10305. No gene is listed for this step.
6) L-Cystathionine <=> L-Cysteine. Reaction R01001. No gene is listed for this step.

Guanine ribonucleotide degradation, GMP => Urate (module M00959, partly present):
1) GMP <=> Guanosine. GMP + H2O <=> Guanosine + Orthophosphate (R01227, EC 3.1.3.5). Catalysed by 5'-nucleotidase: J0J69_04860, J0J69_04865; 5'/3'-nucleotidase: surE.
2) Guanosine <=> Guanine. Guanosine + Orthophosphate <=> Guanine + alpha-D-Ribose 1-phosphate (R02147, EC 2.4.2.1). Catalysed by purine-nucleoside phosphorylase: deoD; purine-nucleoside/S-methyl-5'-thioadenosine phosphorylase / adenosine deaminase: pgeF.
3) Guanine <=> Xanthine. Guanine + H2O <=> Xanthine + Ammonia (R01676, EC 3.5.4.3). Catalysed by guanine deaminase: J0J69_10970.
4) Xanthine <=> Urate. Reaction R02103 or R02107. No gene is listed for this step.

Glutathione biosynthesis, glutamate => glutathione (module M00118, partly present):
1) L-Glutamate <=> gamma-L-Glutamyl-L-cysteine. ATP + L-Glutamate + L-Cysteine <=> ADP + Orthophosphate + gamma-L-Glutamyl-L-cysteine (R00894, EC 6.3.2.2). Catalysed by glutamate---cysteine ligase: gshAB (J0J69_01405).
2) gamma-L-Glutamyl-L-cysteine <=> Glutathione. ATP + gamma-L-Glutamyl-L-cysteine + Glycine <=> ADP + Orthophosphate + Glutathione (R00497, EC 6.3.2.3). Catalysed by glutamate---cysteine ligase / glutathione synthase: gshAB.

Glycogen degradation, glycogen => glucose-6P (module M00855, partly present):
1) Starch <=> D-Glucose 1-phosphate. Starch + Orthophosphate <=> Amylose + D-Glucose 1-phosphate (R02111, EC 2.4.1.1). Catalysed by glycogen phosphorylase: J0J69_12395; pullulanase: pulA (J0J69_02520), pulA (J0J69_09210), pulA (J0J69_12695).
2) D-Glucose 1-phosphate <=> D-Glucose 6-phosphate (R08639, EC 5.4.2.2). Catalysed by phosphoglucomutase: J0J69_11975.

Further reactions:
* Fumarate <=> (S)-Malate. (S)-Malate <=> Fumarate + H2O (R01082, EC 4.2.1.2). Catalysed by fumarate hydratase subunit alpha: J0J69_07870; fumarate hydratase subunit beta: J0J69_07875.
* Acetaldehyde <=> Acetyl-CoA. Acetaldehyde + CoA + NAD+ <=> Acetyl-CoA + NADH + H+ (R00228, EC 1.2.1.10). Catalysed by acetaldehyde dehydrogenase / alcohol dehydrogenase: adhE (J0J69_08005), adhE (J0J69_13115).
* Acetyl-CoA <=> Pyruvate. 2 Reduced ferredoxin + Acetyl-CoA + CO2 + 2 H+ <=> 2 Oxidized ferredoxin + Pyruvate + CoA (R01196, EC 1.2.7.1). Catalysed by pyruvate-ferredoxin/flavodoxin oxidoreductase: nifJ (J0J69_12755).
* Acetyl-CoA <=> Pyruvate. Pyruvate + CoA + Oxidized flavodoxin <=> Acetyl-CoA + CO2 + Reduced flavodoxin (R10866, EC 1.2.8.1). Catalysed by pyruvate-ferredoxin/flavodoxin oxidoreductase: nifJ.
* 2-Oxoglutarate <=> L-Glutamate. L-Glutamate + NADP+ + H2O <=> 2-Oxoglutarate + Ammonia + NADPH + H+ (R00248, EC 1.4.1.13). Catalysed by glutamate synthase (NADPH) large chain: gltB (J0J69_11720).
* 5'-Methylthioadenosine <=> 5-Methylthio-D-ribose. 5'-Methylthioadenosine + H2O <=> Adenine + 5-Methylthio-D-ribose (R01401, EC 3.2.2.9). Catalysed by adenosylhomocysteine nucleosidase: mtnN.
* 5'-Methylthioadenosine <=> S-Methyl-5-thio-D-ribose 1-phosphate. 5'-Methylthioadenosine + Orthophosphate <=> Adenine + S-Methyl-5-thio-D-ribose 1-phosphate (R01402, EC 2.4.2.28). Catalysed by purine-nucleoside/S-methyl-5'-thioadenosine phosphorylase / adenosine deaminase: pgeF.
* Sirohydrochlorin <=> Cobalt-sirohydrochlorin. Sirohydrochlorin + Cobalt ion <=> Cobalt-sirohydrochlorin + 2 H+ (R05807, EC 4.99.1.3). Catalysed by sirohydrochlorin cobaltochelatase: J0J69_13405.
* 2,3-Dimethyl-5-phytylquinol <=> gamma-Tocopherol (R07502, EC 5.5.1.24). Catalysed by tocopherol cyclase: J0J69_08315.
* 2-Methyl-6-phytylquinol <=> delta-Tocopherol (R07503, EC 5.5.1.24). Catalysed by tocopherol cyclase: J0J69_08315.
* 6-Geranylgeranyl-2,3-dimethylbenzene-1,4-diol <=> gamma-Tocotrienol. gamma-Tocotrienol <=> 6-Geranylgeranyl-2,3-dimethylbenzene-1,4-diol (R10624, EC 5.5.1.24). Catalysed by tocopherol cyclase: J0J69_08315.
* 6-Geranylgeranyl-2-methylbenzene-1,4-diol <=> delta-Tocotrienol. delta-Tocotrienol <=> 6-Geranylgeranyl-2-methylbenzene-1,4-diol (R10623, EC 5.5.1.24). Catalysed by tocopherol cyclase: J0J69_08315.
* 15-cis-Phytoene <=> all-trans-Phytofluene. 15-cis-Phytoene + Acceptor <=> all-trans-Phytofluene + Reduced acceptor (R09692, EC 1.3.99.28, 1.3.99.29, 1.3.99.31). Catalysed by phytoene desaturase: crtI (J0J69_10715).
* all-trans-Phytofluene <=> all-trans-zeta-Carotene. all-trans-Phytofluene + Acceptor <=> all-trans-zeta-Carotene + Reduced acceptor (R04787, EC 1.3.99.28, 1.3.99.29, 1.3.99.31). Catalysed by phytoene desaturase: crtI.
* all-trans-zeta-Carotene <=> all-trans-Neurosporene. all-trans-zeta-Carotene + Reduced acceptor + Oxygen <=> all-trans-Neurosporene + 2 H2O + Acceptor (R04798, EC 1.3.99.26, 1.3.99.28, 1.3.99.31). Catalysed by phytoene desaturase: crtI.
* all-trans-Neurosporene <=> Lycopene. all-trans-Neurosporene + Reduced acceptor + Oxygen <=> Lycopene + Acceptor + 2 H2O (R04800, EC 1.3.99.26, 1.3.99.31). Catalysed by phytoene desaturase: crtI.
* trans-Anhydromevalonate 5-phosphate <=> Isopentenyl phosphate. trans-Anhydromevalonate 5-phosphate <=> Isopentenyl phosphate + CO2 (R12895, EC 4.1.1.126). Catalysed by flavin prenyltransferase: J0J69_07840.
* 3-Methyl-2-oxobutanoic acid <=> L-Valine. L-Valine + 2-Oxoglutarate <=> 3-Methyl-2-oxobutanoic acid + L-Glutamate (R01214, EC 2.6.1.42). Catalysed by branched-chain amino acid aminotransferase: J0J69_12235.
* (S)-3-Methyl-2-oxopentanoic acid <=> L-Isoleucine. L-Isoleucine + 2-Oxoglutarate <=> (S)-3-Methyl-2-oxopentanoic acid + L-Glutamate (R02199, EC 2.6.1.42). Catalysed by branched-chain amino acid aminotransferase: J0J69_12235.
* L-Histidinol phosphate <=> L-Histidinol. L-Histidinol phosphate + H2O <=> L-Histidinol + Orthophosphate (R03013, EC 3.1.3.15). Catalysed by histidinol-phosphatase (PHP family): J0J69_02875.
* D-Glycerate <=> 2-Phospho-D-glycerate. D-Glycerate + ATP <=> 2-Phospho-D-glycerate + ADP (R08572, EC 2.7.1.165). Catalysed by glycerate 2-kinase: J0J69_00150.
* alpha-D-Glucose 6-phosphate <=> beta-D-Glucose 6-phosphate (R02739, EC 5.3.1.9). Catalysed by glucose-6-phosphate isomerase: J0J69_05690.
* L-Glutamate <=> L-Glutamyl-tRNA(Glu). tRNA(Glu) + L-Glutamate + ATP <=> L-Glutamyl-tRNA(Glu) + Diphosphate + AMP (R05578, EC 6.1.1.24). Catalysed by nondiscriminating glutamyl-tRNA synthetase: J0J69_09475.
* Glyoxylate + L-Glutamate <=> 2-Oxoglutarate + Glycine. Glycine + 2-Oxoglutarate <=> Glyoxylate + L-Glutamate (R00372, EC 2.6.1.44). Catalysed by alanine-glyoxylate transaminase / (R)-3-amino-2-methylpropionate-pyruvate transaminase: J0J69_04805.
* Glyoxylate <=> Glycine. L-Alanine + Glyoxylate <=> Pyruvate + Glycine (R00369, EC 2.6.1.44). Catalysed by alanine-glyoxylate transaminase / (R)-3-amino-2-methylpropionate-pyruvate transaminase: J0J69_04805.
* Uridine <=> alpha-D-Ribose 1-phosphate. Uridine + Orthophosphate <=> Uracil + alpha-D-Ribose 1-phosphate (R01876, EC 2.4.2.2). Catalysed by pyrimidine-nucleoside phosphorylase: J0J69_04470.
* 5-Amino-6-(5'-phospho-D-ribitylamino)uracil <=> 5-Amino-6-(1-D-ribitylamino)uracil. 5-Amino-6-(5'-phospho-D-ribitylamino)uracil + H2O <=> 5-Amino-6-(1-D-ribitylamino)uracil + Orthophosphate (R07280, EC 3.1.3.104). Catalysed by 5-amino-6-(5-phospho-D-ribitylamino)uracil phosphatase: J0J69_05885.
* Riboflavin <=> FMN. ATP + Riboflavin <=> ADP + FMN (R00549, EC 2.7.1.26). Catalysed by riboflavin kinase / FMN adenylyltransferase: J0J69_02860.
* FMN <=> FAD. ATP + FMN <=> Diphosphate + FAD (R00161, EC 2.7.7.2). Catalysed by riboflavin kinase / FMN adenylyltransferase: J0J69_02860.
* Adenylyl-[sulfur-carrier protein] <=> Thiocarboxy-[sulfur-carrier protein]. [Enzyme]-S-sulfanylcysteine + Adenylyl-[sulfur-carrier protein] + Reduced acceptor <=> AMP + Thiocarboxy-[sulfur-carrier protein] + [Enzyme]-cysteine + Acceptor (R07461, EC 2.8.1.4). Catalysed by tRNA uracil 4-sulfurtransferase: thiI (J0J69_13110).
* 1,4-Dihydroxy-2-naphthoate + all-trans-Polyprenyl diphosphate <=> Demethylmenaquinol. all-trans-Polyprenyl diphosphate + 1,4-Dihydroxy-2-naphthoate <=> Demethylmenaquinol + Diphosphate + CO2 (R10757, EC 2.5.1.74). Catalysed by 1,4-dihydroxy-2-naphthoate polyprenyltransferase: J0J69_08250.
* 4-Hydroxybenzoate + all-trans-Polyprenyl diphosphate <=> 4-Hydroxy-3-polyprenylbenzoate. all-trans-Polyprenyl diphosphate + 4-Hydroxybenzoate <=> 4-Hydroxy-3-polyprenylbenzoate + Diphosphate (R05000, EC 2.5.1.39). Catalysed by 4-hydroxybenzoate polyprenyltransferase: J0J69_07845.
